One subsystem of Skeletal Muscle ['T1(81446)'] (ACabbia/tissueModels-distance), a genome-scale metabolic model of an organism or community that the file does not name: 6 reactions and 4 genes.
The model file names no subsystems; reactions are grouped by the subsystem or pathway that their identifiers have in BiGG, VMH, KEGG or MetaCyc, so a group may be only a fragment of its pathway.

1. arabinose reductase, EC 1.1.1.2, 1.1.1.21
   L-arabinose + proton + NADPH(4-) → L-arabinitol + NADP(3-)  (cytoplasm)
   Genes: HGNC:380 or HGNC:381 or HGNC:389

2. L-arabinitol 4-dehydrogenase, EC 1.1.1.12
   L-arabinitol + NAD(1-) ⇌ proton + NADH(2-) + L-xylulose  (cytoplasm)

3. L-gulonate 3-dehydrogenase, EC 1.1.1.45
   L-gulonate + NAD(1-) ⇌ 3-dehydro-L-gulonate + proton + NADH(2-)  (cytoplasm)

4. dehydro-L-gulonate decarboxylase, EC 4.1.1.34
   3-dehydro-L-gulonate + proton ⇌ carbon dioxide + L-xylulose  (cytoplasm)

5. xylulose reductase, EC 1.1.1.10
   proton + NADPH(4-) + L-xylulose ⇌ NADP(3-) + xylitol  (cytoplasm)
   Genes: HGNC:18985

6. gulonate dehydrogenase, endoplasmic reticulum, EC 1.1.1.19, 1.1.1.2
   D-glucuronate + proton + NADPH(4-) ⇌ L-gulonate + NADP(3-)  (endoplasmic reticulum)

Subsystem: Pentose and glucuronate interconversions